One subsystem of Staphylococcus aureus subsp. aureus N315 SEED model (ModelSEED/ProjectNotebooks), a genome-scale metabolic model of Staphylococcus aureus subsp. aureus N315: 13 reactions and 11 genes.

reaction | equation | compartment | EC | gene rule | PMID
L-threonine ammonia-lyase | L-Threonine => NH3 + 2-Oxobutyrate | cytosol | 4.3.1.19 | (peg.1314) or (peg.1931) | -
(S)-2-Aceto-2-hydroxybutanoate pyruvate-lyase (carboxylating) | 2-Oxobutyrate + 2-Hydroxyethyl-ThPP <=> TPP + 2-Aceto-2-hydroxybutanoate | cytosol | 2.2.1.6 | peg.1924 and peg.1925 | -
2-Acetolactate pyruvate-lyase (carboxylating) | TPP + ALCTT <=> Pyruvate + 2-Hydroxyethyl-ThPP | cytosol | 2.2.1.6 | (peg.1924 and peg.1925) or (peg.2082) | -
(S)-2-Aceto-2-hydroxybutanoate:NADP+ oxidoreductase (isomerizing) | 2-Aceto-2-hydroxybutanoate <=> (R)-3-Hydroxy-3-methyl-2-oxopentanoate | cytosol | 1.1.1.86 | peg.1926 | -
(R)-2,3-Dihydroxy-3-methylpentanoate:NADP+ oxidoreductase | NADP + 2,3-Dihydroxy-3-methylvalerate <=> NADPH + H+ + (R)-3-Hydroxy-3-methyl-2-oxopentanoate | cytosol | 1.1.1.86 | peg.1926 | -
(R)-2,3-Dihydroxy-3-methylbutanoate:NADP+ oxidoreductase | NADP + 2,3-Dihydroxy-isovalerate <=> NADPH + H+ + 2-Oxo-3-hydroxyisovalerate | cytosol | 1.1.1.86 | peg.1926 | -
2-Acetolactate methylmutase | ALCTT <=> 2-Oxo-3-hydroxyisovalerate | cytosol | 5.4.99.3 | peg.1926 | -
2,3-Dihydroxy-3-methylbutanoate hydro-lyase | 2,3-Dihydroxy-isovalerate => H2O + 3-Methyl-2-oxobutanoate | cytosol | 4.2.1.9 | peg.1923 | -
3-Carboxy-3-hydroxy-4-methylpentanoate 3-methyl-2-oxobutanoate-lyase | H2O + Acetyl-CoA + 3-Methyl-2-oxobutanoate => CoA + H+ + 2-Isopropylmalate | cytosol | 2.3.3.13 | peg.1927 | -
2-Isopropylmalate hydro-lyase | 2-Isopropylmalate <=> H2O + 2-Isopropylmaleate | cytosol | 4.2.1.33 | peg.1929 and peg.1930 | -
3-Isopropylmalate hydro-lyase | 3-Isopropylmalate <=> H2O + 2-Isopropylmaleate | cytosol | 4.2.1.33 | peg.1929 and peg.1930 | -
(R)-2,3-Dihydroxy-3-methylpentanoate hydro-lyase | 2,3-Dihydroxy-3-methylvalerate => H2O + 3MOP | cytosol | 4.2.1.9 | peg.1923 | -
3-Isopropylmalate:NAD+ oxidoreductase | NAD + 3-Isopropylmalate <=> NADH + H+ + 2-isopropyl-3-oxosuccinate | cytosol | 1.1.1.85 | peg.1928 | -

Genes: peg.1929, peg.1930, peg.1927, peg.1926, peg.1314, peg.1931, peg.1923, peg.1924, peg.1925, peg.2082, peg.1928

Subsystem: Branched-Chain Amino Acid Biosynthesis